Cardiolipin Biosynthesis CL(i-12:0/i-22:0/i-21:0/i-18:0) (SMP0054574, PW055482)

Organism: Homo sapiens
Category: Disease

Description
Cardiolipin (CL) is an important component of the inner mitochondrial membrane where it constitutes about 20% of the total lipid composition. It is essential for the optimal function of numerous enzymes that are involved in mitochondrial energy metabolism. (Wikipedia) Cardiolipin biosynthesis occurs mainly in the mitochondria, but there also exists an alternative synthesis route for CDP-diacylglycerol that takes place in the endoplasmic reticulum. This second route may supplement this pathway. All membrane-localized enzymes are coloured dark green in the image. First, dihydroxyacetone phosphate (or glycerone phosphate) from glycolysis is used by the cytosolic enzyme glycerol-3-phosphate dehydrogenase [NAD(+)] to synthesize sn-glycerol 3-phosphate. Second, the mitochondrial outer membrane enzyme glycerol-3-phosphate acyltransferase esterifies an acyl-group to the sn-1 position of sn-glycerol 3-phosphate to form 1-acyl-sn-glycerol 3-phosphate (lysophosphatidic acid or LPA). Third, the enzyme 1-acyl-sn-glycerol-3-phosphate acyltransferase converts LPA into phosphatidic acid (PA or 1,2-diacyl-sn-glycerol 3-phosphate) by esterifying an acyl-group to the sn-2 position of the glycerol backbone. PA is then transferred to the inner mitochondrial membrane to continue cardiolipin synthesis. Fourth, magnesium-dependent phosphatidate cytidylyltransferase catalyzes the conversion of PA into CDP-diacylglycerol. Fifth, CDP-diacylglycerol--glycerol-3-phosphate 3-phosphatidyltransferase synthesizes phosphatidylglycerophosphate (PGP). Sixth, phosphatidylglycerophosphatase and protein-tyrosine phosphatase dephosphorylates PGP to form phosphatidylglycerol (PG). Last, cardiolipin synthase catalyzes the synthesis of cardiolipin by transferring a phosphatidyl group from a second CDP-diacylglycerol to PG. It requires a divalent metal cation cofactor. Newly synthesized cardiolipins undergo remodeling, a process carried out by the enzyme tafazzin. A mutated tafazzin gene disrupts this post-synthetic remodeling and causes Barth syndrome (BTHS), an X-linked human disease (PMID: 16973164). BTHS patients seem to lack acyl specificity and consequently, many potential cardiolipin species can exist (PMID: 16226238).

Steps
1. NADH + Dihydroxyacetone phosphate + Hydrogen Ion => NAD + Glycerol 3-phosphate; catalyst: Glycerol-3-phosphate dehydrogenase [NAD(+)], cytoplasmic (GPD1)
2. Isododecanoyl-CoA + Glycerol 3-phosphate => Coenzyme A + LPA(i-12:0/0:0); catalyst: Glycerol-3-phosphate acyltransferase 1, mitochondrial (GPAM)
3. LPA(i-12:0/0:0) + Isodocosanoyl-CoA => Coenzyme A + PA(i-12:0/i-22:0); catalyst: 1-acyl-sn-glycerol-3-phosphate acyltransferase epsilon (AGPAT5)
4. PA(i-12:0/i-22:0) + Cytidine triphosphate => CDP-DG(i-12:0/i-22:0) + Pyrophosphate; catalyst: Phosphatidate cytidylyltransferase 2 (CDS2); EC 2.7.7.41
5. CDP-DG(i-12:0/i-22:0) + Glycerol 3-phosphate => Cytidine monophosphate + PGP(i-12:0/i-22:0); catalyst: CDP-diacylglycerol--glycerol-3-phosphate 3-phosphatidyltransferase, mitochondrial (PGS1); EC 2.7.8.5
6. Water + PGP(i-12:0/i-22:0) => PG(i-12:0/i-22:0) + Phosphate; catalyst: Phosphatidylglycerophosphatase and protein-tyrosine phosphatase 1 (PTPMT1)
7. PG(i-12:0/i-22:0) + CDP-DG(i-21:0/i-18:0) => Cytidine monophosphate + CL(i-12:0/i-22:0/i-21:0/i-18:0); catalyst: Cardiolipin synthase (CRLS1)

Linked pathways
Glycolysis via Dihydroxyacetone phosphate

Proteins
Phosphatidate cytidylyltransferase 2 (CDS2, O95674); Cardiolipin synthase (CRLS1, Q9UJA2); CDP-diacylglycerol--glycerol-3-phosphate 3-phosphatidyltransferase, mitochondrial (PGS1, Q32NB8); Glycerol-3-phosphate acyltransferase 1, mitochondrial (GPAM, Q9HCL2); Glycerol-3-phosphate dehydrogenase [NAD(+)], cytoplasmic (GPD1, P21695); Phosphatidylglycerophosphatase and protein-tyrosine phosphatase 1 (PTPMT1, Q8WUK0); 1-acyl-sn-glycerol-3-phosphate acyltransferase epsilon (AGPAT5, Q9NUQ2)

Metabolites
CDP-DG(i-12:0/i-22:0); CDP-DG(i-21:0/i-18:0); CL(i-12:0/i-22:0/i-21:0/i-18:0); Coenzyme A; Cytidine monophosphate; Cytidine triphosphate; Dihydroxyacetone phosphate; Glycerol 3-phosphate; Hydrogen Ion; Isodocosanoyl-CoA; Isododecanoyl-CoA; LPA(i-12:0/0:0); NAD; NADH; PA(i-12:0/i-22:0); PG(i-12:0/i-22:0); PGP(i-12:0/i-22:0); Phosphate; Pyrophosphate; Water

References
PMID 16678169, PMID 21173190, PMID 22409430, PMID 18238778, PMID 16460752, PMID 24549054, PMID 7772607, PMID 14702039, PMID 17974005